Glyoxylate Metabolism in an organism or community that the file does not name
Subsystem of 2751_or_mb1_mdr_rdr_dp_mb2_lib_bz_fix (JorgeAEP/JorgeEspejel_MasterThesis), a genome-scale metabolic model of an organism or community that the file does not name. It holds 5 reactions and 6 genes.
The model file names no subsystems; reactions are grouped by the subsystem or pathway that their identifiers have in BiGG, VMH, KEGG or MetaCyc, so a group may be only a fragment of its pathway.

1. Dehydroglycine Hydratase (DHGLYH)
   Dehydroglycine + H2O + H+ → Glyoxylate + Ammonium  (cytosol)
   Genes: none (spontaneous)

2. Glyoxalate carboligase (GLXCL), EC 4.1.1.47
   2 Glyoxylate + H+ → 2-Hydroxy-3-oxopropanoate + CO2  (cytosol)
   Genes: MPMADM_04054

3. Glycolate dehydrogenase (NAD) (GLYCLTDx), EC 1.1.1.26, 1.1.1.29, 1.1.1.79
   Glyoxylate + H+ + Nicotinamide adenine dinucleotide - reduced → Glycolate + Nicotinamide adenine dinucleotide  (cytosol)
   Genes: MPMADM_02214 or (MPMADM_02849 and MPMADM_02850) or (MPMADM_02849 and MPMADM_02850 and MPMADM_02851)

4. Glycolate dehydrogenase (NADP) (GLYCLTDy), EC 1.1.1.79
   Glyoxylate + H+ + Nicotinamide adenine dinucleotide phosphate - reduced → Glycolate + Nicotinamide adenine dinucleotide phosphate  (cytosol)
   Genes: MPMADM_02214

5. Glycerate kinase (GLYCK), EC 2.7.1.31
   ATP + (R)-Glycerate → 3-Phospho-D-glycerate + ADP + H+  (cytosol)
   Genes: MPMADM_02973

Genes: MPMADM_04054, MPMADM_02973, MPMADM_02214, MPMADM_02849, MPMADM_02850, MPMADM_02851